Vitamin B12 metabolism in Clostridium bifermentans ATCC 19299
Subsystem of AGORA2 Clostridium bifermentans ATCC 19299, a genome-scale metabolic model of Clostridium bifermentans ATCC 19299, version 2.01. It holds 29 reactions and 19 genes.

1. adenosylcobyric acid synthase (glutamine-hydrolysing) (ADCYRS), EC 6.3.5.10
   Adenosyl cobyrinate diamide + 4 ATP + 4 L-glutamine + 4 Water → adenosyl-cobyric acid + 4 ADP + 4 L-glutamate + 4 proton + 4 hydrogenphosphate  (cytosol)
   Genes: g.208271.CDS.826

2. adenosylcobinamide-phosphate synthase (ADCPS1), EC 6.3.1.10
   adenosyl-cobyric acid + 1-Aminopropan-2-ol + ATP → Adenosyl cobinamide + ADP + proton + hydrogenphosphate  (cytosol)
   Genes: g.208271.CDS.753

3. Adenosyl cobinamide kinase (ADOCBIK), EC 2.7.1.156
   Adenosyl cobinamide + ATP → Adenosyl cobinamide phosphate + ADP + proton  (cytosol)
   Genes: g.208271.CDS.378

4. Adenosyl cobinamide phosphate guanyltransferase (ACBIPGT), EC 2.7.1.156
   Adenosyl cobinamide phosphate + GTP + proton → Adenosine-GDP-cobinamide + Diphosphate  (cytosol)
   Genes: g.208271.CDS.378

5. Adenosylcobalamin 5-phosphate synthase (ADOCBLS), EC 3.1.3.73
   Adenosine-GDP-cobinamide + N1-(alpha-D-ribosyl)-5,6-dimethylbenzimidazole → Adenosylcobalamin + GMP + proton  (cytosol)
   Genes: g.208271.CDS.86

6. Adenosyl cobinamide kinase (GTP) (ADOCBIK2), EC 2.7.1.156
   Adenosyl cobinamide + GTP → Adenosyl cobinamide phosphate + GDP + proton  (cytosol)
   Genes: g.208271.CDS.378

7. Cobinamide adenyltransferase (CBIAT), EC 2.5.1.17
   ATP + Cobinamide + proton ⇌ Adenosyl cobinamide + triphosphate(5-)  (cytosol)

8. adenosylcobinamide-phosphate synthase (ADCPS2), EC 6.3.1.10
   adenosyl-cobyric acid + D-1-Aminopropan-2-ol O-phosphate + ATP → Adenosyl cobinamide phosphate + ADP + proton + hydrogenphosphate  (cytosol)
   Genes: g.208271.CDS.753

9. precorrin-3B C17-methyltransferase (PC17M), EC 2.1.1.131
   S-Adenosyl-L-methionine + Precorrin 3B → S-Adenosyl-L-homocysteine + 3 proton + Precorrin 4  (cytosol)
   Genes: g.208271.CDS.565

10. S adenosyl L methionine precorrin 1 C methyltransferase (P1CM)
   S-Adenosyl-L-methionine + Precorrin 1 ⇌ S-Adenosyl-L-homocysteine + dihydrosirohydrochlorin  (cytosol)
   Genes: g.208271.CDS.479

11. S adenosyl L methionine uroporphyrinogen III C methyltransferase (UPP3MT3)
   S-Adenosyl-L-methionine + Uroporphyrinogen III ⇌ S-Adenosyl-L-homocysteine + proton + Precorrin 1  (cytosol)
   Genes: g.208271.CDS.479

12. precorrin-2 C20-methyltransferase (PC20M), EC 2.1.1.130
   S-Adenosyl-L-methionine + dihydrosirohydrochlorin → S-Adenosyl-L-homocysteine + proton + Precorrin 3 A  (cytosol)
   Genes: g.208271.CDS.347

13. precorrin-4 C11-methyltransferase (PC11M), EC 2.1.1.133
   S-Adenosyl-L-methionine + Precorrin 4 → S-Adenosyl-L-homocysteine + proton + Precorrin 5  (cytosol)
   Genes: g.208271.CDS.299

14. precorrin-6A reductase (PC6AR), EC 1.3.1.54
   proton + Nicotinamide adenine dinucleotide phosphate - reduced + Precorrin 6A → Nicotinamide adenine dinucleotide phosphate + Precorrin 6B  (cytosol)
   Genes: g.208271.CDS.355

15. precorrin-6Y C5,15-methyltransferase (decarboxylating) (PC6YM), EC 2.1.1.132
   2 S-Adenosyl-L-methionine + Precorrin 6B → 2 S-Adenosyl-L-homocysteine + Carbon dioxide + 2 proton + Precorrin 8  (cytosol)
   Genes: g.208271.CDS.695 or g.208271.CDS.90

16. precorrin-8X methylmutase (PC8XM), EC 5.4.1.2
   proton + Precorrin 8 → Hydrogenobyrinate  (cytosol)
   Genes: g.208271.CDS.810

17. Hydrogenobyrinate  <=> Hydrogenobyrinate a,c diamide (R05224), EC 6.3.5.9, 6.3.5.11
   2 ATP + 2 L-glutamine + Water + Hydrogenobyrinate → 2 ADP + 2 L-glutamate + proton + Hydrogenobyrinate a,c diamide + Diphosphate  (cytosol)
   Genes: g.208271.CDS.743

18. alpha-ribazole 5-phosphate phosphatase (RZ5PP), EC 3.1.3.-
   N1-(5-Phospho-alpha-D-ribosyl)-5,6-dimethylbenzimidazole + Water → hydrogenphosphate + N1-(alpha-D-ribosyl)-5,6-dimethylbenzimidazole  (cytosol)
   Genes: g.208271.CDS.191

19. sirohydrochlorin cobaltochelatase, irreversible (SHCHCC2), EC 4.99.1.3
   Co2+ + sirohydrochlorin → cobalt-precorrin 2 + proton  (cytosol)
   Genes: g.208271.CDS.971

20. precorrin-2 C20-methyltransferase (CPC2MT), EC 2.1.1.130
   S-Adenosyl-L-methionine + cobalt-precorrin 2 → S-Adenosyl-L-homocysteine + cobalt-precorrin 3 + proton  (cytosol)
   Genes: g.208271.CDS.347

21. precorrin-3B C17-methyltransferase (CPC3MT), EC 2.1.1.131
   S-Adenosyl-L-methionine + cobalt-precorrin 3 → S-Adenosyl-L-homocysteine + cobalt-precorrin 4  (cytosol)
   Genes: g.208271.CDS.565

22. precorrin-4 C11-methyltransferase (CPC4MT), EC 2.1.1.133
   S-Adenosyl-L-methionine + cobalt-precorrin 4 → S-Adenosyl-L-homocysteine + cobalt-precorrin 5 + proton  (cytosol)
   Genes: g.208271.CDS.299

23. Precorrin-5 C1-methyltransferase, step 1 (CPC5MT1)
   cobalt-precorrin 5 + Water → Acetaldehyde + Cobalt-precorrin-5b + proton  (cytosol)
   Genes: g.208271.CDS.970

24. Precorrin-5 C1-methyltransferase, step 2 (CPC5MT2)
   S-Adenosyl-L-methionine + Cobalt-precorrin-5b → S-Adenosyl-L-homocysteine + cobalt-precorrin 6  (cytosol)
   Genes: g.208271.CDS.377

25. precorrin-6A reductase (CPC6R), EC 1.3.1.54
   cobalt-precorrin 6 + proton + Nicotinamide adenine dinucleotide phosphate - reduced → cobalt-dihydro-precorrin 6 + Nicotinamide adenine dinucleotide phosphate  (cytosol)
   Genes: g.208271.CDS.355

26. precorrin-6Y C5,15-methyltransferase (decarboxylating) (CPC6MT), EC 2.1.1.132
   2 S-Adenosyl-L-methionine + cobalt-dihydro-precorrin 6 → 2 S-Adenosyl-L-homocysteine + Carbon dioxide + cobalt-precorrin 8 + proton  (cytosol)
   Genes: g.208271.CDS.695

27. precorrin-8X methylmutase (CPC8MM), EC 5.4.1.2
   cobalt-precorrin 8 ⇌ Cobyrinate  (cytosol)
   Genes: g.208271.CDS.810

28. Cob(II)yrinate a,c-diamide synthase (glutamine-hydrolysing) (CYRDAS), EC 6.3.1.-
   2 ATP + Cobyrinate + 2 L-glutamine + Water → 2 ADP + Cob(II)yrinate a,c diamide + 2 L-glutamate + proton + Diphosphate  (cytosol)
   Genes: g.208271.CDS.743

29. threonine-phosphate decarboxylase (THRPD), EC 4.1.1.81
   proton + L-Threonine O-3-phosphate → D-1-Aminopropan-2-ol O-phosphate + Carbon dioxide  (cytosol)
   Genes: g.208271.CDS.597 or g.208271.CDS.2889